Lactobacillus plantarum strain E2C5 (Tjmoutinho/Lactobacillus): Primary bile acid biosynthesis
Organism: Lactiplantibacillus plantarum
6 reactions and 5 genes.
The model file names no subsystems; reactions are grouped by the subsystem or pathway that their identifiers have in BiGG, VMH, KEGG or MetaCyc, so a group may be only a fragment of its pathway.

1. chenodeoxycholoyltaurine amidohydrolase, EC 3.5.1.24, 3.5.1.74
   H2O + Taurochenodeoxycholate <=> Taurine + Chenodiol  (cytosol)
   Genes: 1590_._194_._peg_._952

2. Taurocholate amidohydrolase, EC 3.5.1.24
   H2O + Taurocholate <=> Taurine + Cholate  (cytosol)
   Genes: 1590_._194_._peg_._952

3. Glycocholate amidohydrolase, EC 3.5.1.24
   H2O + Glycocholate <=> Glycine + Cholate  (cytosol)
   Genes: 1590_._194_._peg_._952

4. Glycochenodeoxycholate amidohydrolase, EC 3.5.1.24
   H2O + Glycochenodeoxycholate <=> Glycine + Chenodiol  (cytosol)
   Genes: 1590_._194_._peg_._952

5. 3alpha,7alpha,12alpha-trihydroxy-5beta-cholanoyl-CoA:propanoyl-CoA C-acyltransferase, EC 2.3.1.176
   Propionyl-CoA + Choloyl-CoA <=> CoA + 3alpha,7alpha,12alpha-Trihydroxy-5beta-24-oxocholestanoyl-CoA  (cytosol)
   Genes: 1590_._194_._peg_._1922 or 1590_._194_._peg_._2168 or 1590_._194_._peg_._2646 or 1590_._194_._peg_._475

6. Propanoyl-CoA:acetyl-CoA C-acyltransferase, EC 2.3.1.176
   Propionyl-CoA + Chenodeoxycholoyl-CoA <=> CoA + 3alpha,7alpha-Dihydroxy-5beta-24-oxocholestanoyl-CoA  (cytosol)
   Genes: 1590_._194_._peg_._1922 or 1590_._194_._peg_._2168 or 1590_._194_._peg_._2646 or 1590_._194_._peg_._475

Genes: 1590_._194_._peg_._952, 1590_._194_._peg_._1922, 1590_._194_._peg_._2168, 1590_._194_._peg_._2646, 1590_._194_._peg_._475